A KEGG organism pathway
Organism: Serratia plymuthica 4Rx13 (Prokaryotes > Bacteria > Enterobacteria > Serratia)
Genes are placed on KEGG's reference pathway by orthology. The organism may not use every step.

Reactions
  Succinate <=> Fumarate. Quinone + Succinate <=> Hydroquinone + Fumarate (R02164, EC 1.3.5.1). Catalysed by succinate dehydrogenase flavoprotein subunit: sdhA (SOD_c11350); succinate dehydrogenase iron-sulfur subunit: sdhB (SOD_c11360); succinate dehydrogenase cytochrome b subunit: sdhC (SOD_c11330); succinate dehydrogenase membrane anchor subunit: sdhD (SOD_c11340); succinate dehydrogenase flavoprotein subunit: frdA (SOD_c02890); succinate dehydrogenase iron-sulfur subunit: frdB (SOD_c02880); succinate dehydrogenase subunit C: frdC (SOD_c02870).
  Fumarate <=> (S)-Malate. (S)-Malate <=> Fumarate + H2O (R01082, EC 4.2.1.2). Catalysed by fumarate hydratase, class I: fumA (SOD_c39720); fumarate hydratase, class II: fumC (SOD_c21020).
  Acetyl-CoA => Pyruvate. 2 Reduced ferredoxin + Acetyl-CoA + CO2 + 2 H+ <=> 2 Oxidized ferredoxin + Pyruvate + CoA (R01196, EC 1.2.7.1). Catalysed by pyruvate-ferredoxin/flavodoxin oxidoreductase: ydbK (SOD_c24580).
  Acetyl-CoA => Pyruvate. Pyruvate + CoA + Oxidized flavodoxin <=> Acetyl-CoA + CO2 + Reduced flavodoxin (R10866, EC 1.2.8.1). Catalysed by pyruvate-ferredoxin/flavodoxin oxidoreductase: ydbK.
  Pyruvate => Phosphoenolpyruvate. ATP + Pyruvate + H2O <=> AMP + Phosphoenolpyruvate + Orthophosphate (R00199, EC 2.7.9.2). Catalysed by pyruvate, water dikinase: ppsA (SOD_c19880).
  Phosphoenolpyruvate => Oxaloacetate. Orthophosphate + Oxaloacetate <=> H2O + Phosphoenolpyruvate + CO2 (R00345, EC 4.1.1.31). Catalysed by phosphoenolpyruvate carboxylase: ppc (SOD_c45920).
  Oxaloacetate => (S)-Malate. (S)-Malate + NAD+ <=> Oxaloacetate + NADH + H+ (R00342, EC 1.1.1.37). Catalysed by malate dehydrogenase: mdh (SOD_c03430).

This pathway is Carbon fixation pathways in prokaryotes - Serratia plymuthica 4Rx13.
KEGG pathway srl00720
Class: Metabolism > Energy metabolism

Carbon fixation is an important pathway for autotrophs living in various environments. Plants and cyanobacteria fix CO2 as organic compounds using solar energy mainly by the reductive pentose phosphate cycle (also called Calvin cycle, Calvin-Benson cycle, or Calvin-Benson-Bassham cycle). There are, at least, five additional carbon fixation pathways known to exist in autotrophic bacteria and archaea, which differ in reducing compounds, energy source, and oxygen sensitivity of enzymes. (i) The reductive citric acid cycle (Arnon-Buchanan cycle) is found in microaerophiles and anaerobes, such as green sulfur bacteria. In one complete turn of this cycle, four molecules of CO2 are fixed by the enzymes that are sensitive to oxygen, resulting in the production of one molecule of oxaloacetate, which is itself an intermediate of the cycle. (ii) The reductive acetyl-CoA pathway (Wood-Ljungdahl pathway) is found in strictly anaerobic bacteria and archaea (Proteobacteria, Planctomycetes, Spirochaetes, and Euryarchaeota), some of which are methane-forming. A bifunctional enzyme, carbon monoxide dehydrogenase/acetyl-CoA synthase, catalyzes the reactions from CO2 to CO and from CO2 to a methyl group, and then to generate acetyl-CoA. (iii) The 3-hydroxypropionate bicycle is found in some green non-sulphur bacteria of the family Chloroflexaceae. In one complete turn of this bicycle, three molecules of bicarbonate are converted into one molecule of pyruvate. In addition, this bicycle provides the secondary benefit of useful intermediates for biosynthesis: acetyl-CoA, glyoxylate, and succinyl-CoA. (iv) The hydroxypropionate-hydroxybutyrate cycle is found in aerobic Crenarchaeota, Acidianus, Metallosphaera, and Sulfolobales. Some of the intermediates and the carboxylation reactions are the same as in the 3-hydroxypropionate bicycle. One complete turn of this cycle generates two molecules of acetyl-CoA, one of which is reutilized in the the cycle and the other is removed for cell material biosynthesis. (v) The dicarboxylate-hydroxybutyrate cycle was named after its intermediates: succinate (a kind of dicarboxylate) and hydroxybutyrate. This cycle has been found only in Ignicoccus hospitals, a strictly anaerobic hyperthermophilic archaea. Recent genome study suggests that this cycle may exist in Desulfurococcales (to which Ignicoccus belongs) and Thermoproteales (a taxon close to the origin of archaea). The first half of the cycle, from acetyl-CoA to succinate-CoA, corresponds to the reductive citric acid cycle and the latter half of the cycle, from succinate-CoA to two molecules of acetyl-CoA, corresponds to the hydroxypropionate-hydroxybutyrate cycle.

Modules complete in this genome
  Phosphate acetyltransferase-acetate kinase pathway, acetyl-CoA => acetate (M00579)
